Carbon fixation in photosynthetic organisms in Salmonella enterica subsp. enterica serovar Typhi str. Ty2
Subsystem of Path2Models BMID000000140268, a genome-scale metabolic model of Salmonella enterica subsp. enterica serovar Typhi str. Ty2. It holds 20 reactions and 47 genes.
The model assigns no subsystems; reactions are grouped by the KEGG pathway of their KEGG reaction, so a group may be only a fragment of its pathway. Arrows are two-way because the pipeline did not curate directions.

1. D-fructose-1,6-bisphosphate D-glyceraldehyde-3-phosphate-lyase (glycerone-phosphate-forming), EC 4.1.2.13
   D-fructofuranose 1,6-bisphosphate(4-) <-> D-glyceraldehyde 3-phosphate + glycerone phosphate  (intracellular)
   Genes: t0715 or t2987 or MetaCyc_GH9O_692_MONOMER or MetaCyc_GH9O_880_MONOMER or MetaCyc_GH9O_3619_MONOMER or MetaCyc_GH9O_3816_MONOMER or MetaCyc_GH9O_4688_MONOMER or MetaCyc_GH9O_4971_MONOMER or MetaCyc_GH9O_5042_MONOMER

2. D-glyceraldehyde-3-phosphate:NAD+ oxidoreductase (phosphorylating), EC 1.2.1.12, 1.2.1.13, 1.2.1.59
   H(+) + NADH(2-) + 3-phosphonato-D-glyceroyl phosphate(4-) <-> D-glyceraldehyde 3-phosphate + NAD(+) + phosphate  (intracellular)
   Genes: t1169 or MetaCyc_GH9O_3818_MONOMER

3. D-glyceraldehyde-3-phosphate aldose-ketose-isomerase, EC 5.3.1.1
   glycerone phosphate <-> D-glyceraldehyde 3-phosphate  (intracellular)
   Genes: t3537 or MetaCyc_GH9O_5045_MONOMER

4. Sedoheptulose-7-phosphate:D-glyceraldehyde-3-phosphate glycolaldehyde transferase, EC 2.2.1.1
   sedoheptulose 7-phosphate(2-) + D-glyceraldehyde 3-phosphate <-> D-xylulose 5-phosphate(2-) + D-ribose 5-phosphate  (intracellular)
   Genes: t0385 or t0523 or t0524 or t2996 or MetaCyc_GH9O_476_MONOMER or MetaCyc_GH9O_3825_MONOMER

5. D-ribose-5-phosphate aldose-ketose-isomerase, EC 5.3.1.20, 5.3.1.6
   D-ribulose 5-phosphate(2-) <-> D-ribose 5-phosphate  (intracellular)
   Genes: t2981 or MetaCyc_GH9O_3808_MONOMER

6. D-Ribulose-5-phosphate 3-epimerase, EC 5.1.3.1
   D-xylulose 5-phosphate(2-) <-> D-ribulose 5-phosphate(2-)  (intracellular)
   Genes: t3538 or t4023 or MetaCyc_GH9O_4323_MONOMER

7. ATP:D-ribulose-5-phosphate 1-phosphotransferase, EC 2.7.1.19
   H(+) + D-ribulose 1,5-bisphosphate(4-) + ADP <-> D-ribulose 5-phosphate(2-) + ATP  (intracellular)
   Genes: t4041

8. D-Fructose 6-phosphate:D-glyceraldehyde-3-phosphate glycolaldehyde transferase, EC 2.2.1.1
   D-xylulose 5-phosphate(2-) + D-erythrose 4-phosphate(2-) <-> D-glyceraldehyde 3-phosphate + beta-D-fructofuranose 6-phosphate(2-)  (intracellular)
   Genes: t0385 or t0523 or t0524 or t2996 or MetaCyc_GH9O_476_MONOMER or MetaCyc_GH9O_3825_MONOMER

9. D-glyceraldehyde-3-phosphate:NADP+ oxidoreductase (phosphorylating), EC 1.2.1.13, 1.2.1.59
   H(+) + 3-phosphonato-D-glyceroyl phosphate(4-) + NADPH <-> NADP(+) + D-glyceraldehyde 3-phosphate + phosphate  (intracellular)
   Genes: t1169

10. (S)-Malate:NADP+ oxidoreductase(oxaloacetate-decarboxylating), EC 1.1.1.38, 1.1.1.39, 1.1.1.40, 4.1.1.3
   CO(2) + pyruvate + NADPH <-> NADP(+) + (S)-malate  (intracellular)
   Genes: t0387 or MetaCyc_GH9O_479_MONOMER or MetaCyc_GH9O_1730_MONOMER or MetaCyc_GH9O_4175_MONOMER

11. (S)-malate:NAD+ oxidoreductase, EC 1.1.1.299, 1.1.1.37, 1.1.1.38
   H(+) + NADH(2-) + oxaloacetate <-> NAD(+) + (S)-malate  (intracellular)
   Genes: t3274

12. (S)-malate:NAD+ oxidoreductase (decarboxylating), EC 1.1.1.38, 1.1.1.39, 1.1.1.40, 4.1.1.3
   NAD(+) + (S)-malate <-> NADH(2-) + CO(2) + pyruvate  (intracellular)
   Genes: t1481 or t0387 or MetaCyc_GH9O_479_MONOMER or MetaCyc_GH9O_1730_MONOMER or MetaCyc_GH9O_4175_MONOMER

13. ATP:oxaloacetate carboxy-lyase (transphosphorylating;phosphoenolpyruvate-forming), EC 4.1.1.49
   CO(2) + ADP + phosphoenolpyruvate <-> ATP + oxaloacetate  (intracellular)
   Genes: t4006 or t3505 or MetaCyc_GH9O_4345_MONOMER or MetaCyc_GH9O_5094_MONOMER

14. L-Aspartate:2-oxoglutarate aminotransferase, EC 2.6.1.1
   oxaloacetate + L-glutamate <-> 2-oxoglutarate + L-aspartate(1-)  (intracellular)
   Genes: t1936 or t0533 or MetaCyc_GH9O_5222_MONOMER

15. L-Alanine:2-oxoglutarate aminotransferase, EC 2.6.1.2
   pyruvate + L-glutamate <-> 2-oxoglutarate + L-alanine zwitterion  (intracellular)
   Genes: t0533 or t1936

16. phosphate:oxaloacetate carboxy-lyase (adding phosphate;phosphoenolpyruvate-forming), EC 4.1.1.31
   H(+) + oxaloacetate + phosphate <-> CO(2) + H2O + phosphoenolpyruvate  (intracellular)
   Genes: t3505 or t4006

17. (S)-malate:NADP+ oxidoreductase, EC 1.1.1.299, 1.1.1.82
   H(+) + oxaloacetate + NADPH <-> NADP(+) + (S)-malate  (intracellular)
   Genes: t3274 or MetaCyc_GH9O_1730_MONOMER or MetaCyc_GH9O_4175_MONOMER

18. D-Fructose-1,6-bisphosphate 1-phosphohydrolase, EC 3.1.3.11
   H2O + D-fructofuranose 1,6-bisphosphate(4-) <-> beta-D-fructofuranose 6-phosphate(2-) + phosphate  (intracellular)
   Genes: t3533 or t4469 or t1206 or t3174 or t3557 or MetaCyc_GH9O_5050_MONOMER or MetaCyc_GH9O_5545_MONOMER

19. Sedoheptulose 1,7-bisphosphate D-glyceraldehyde-3-phosphate-lyase, EC 4.1.2.-, 4.1.2.13
   D-erythrose 4-phosphate(2-) + glycerone phosphate <-> sedoheptulose 1,7-bisphosphate(4-)  (intracellular)
   Genes: t0715 or t2987

20. ATP:3-phospho-D-glycerate 1-phosphotransferase, EC 2.7.2.3
   3-phosphonato-D-glyceroyl phosphate(4-) + ADP <-> 3-phospho-D-glycerate + ATP  (intracellular)
   Genes: t2988 or MetaCyc_GH9O_3817_MONOMER

Genes: t0715, t2987, MetaCyc_GH9O_692_MONOMER, MetaCyc_GH9O_880_MONOMER, MetaCyc_GH9O_3619_MONOMER, MetaCyc_GH9O_3816_MONOMER, MetaCyc_GH9O_4688_MONOMER, MetaCyc_GH9O_4971_MONOMER, MetaCyc_GH9O_5042_MONOMER, t1169, MetaCyc_GH9O_3818_MONOMER, t3537, MetaCyc_GH9O_5045_MONOMER, t3533, t4469, t1206, t3174, t3557, MetaCyc_GH9O_5050_MONOMER, MetaCyc_GH9O_5545_MONOMER, t2988, MetaCyc_GH9O_3817_MONOMER, t4006, t3505, MetaCyc_GH9O_4345_MONOMER, MetaCyc_GH9O_5094_MONOMER, t3274, t0385, t0523, t0524, t2996, MetaCyc_GH9O_476_MONOMER, MetaCyc_GH9O_3825_MONOMER, t2981, MetaCyc_GH9O_3808_MONOMER, t3538, t4023, MetaCyc_GH9O_4323_MONOMER, t1936, t0533, MetaCyc_GH9O_5222_MONOMER, t1481, t0387, MetaCyc_GH9O_479_MONOMER, MetaCyc_GH9O_1730_MONOMER, MetaCyc_GH9O_4175_MONOMER, t4041